Cardiolipin Biosynthesis CL(13:0/17:0/i-22:0/23:0) (SMP0195433)

Organism: Homo sapiens
Category: Metabolite Pathway / Metabolic

Description
Cardiolipin (CL) is an important component of the inner mitochondrial membrane where it constitutes about 20% of the total lipid composition. It is essential for the optimal function of numerous enzymes that are involved in mitochondrial energy metabolism (Wikipedia). Cardiolipin biosynthesis occurs mainly in the mitochondria, but there also exists an alternative synthesis route for CDP-diacylglycerol that takes place in the endoplasmic reticulum. This second route may supplement this pathway. All membrane-localized enzymes are coloured dark green in the image. First, dihydroxyacetone phosphate (or glycerone phosphate) from glycolysis is used by the cytosolic enzyme glycerol-3-phosphate dehydrogenase [NAD(+)] to synthesize sn-glycerol 3-phosphate. Second, the mitochondrial outer membrane enzyme glycerol-3-phosphate acyltransferase esterifies an acyl-group to the sn-1 position of sn-glycerol 3-phosphate to form 1-acyl-sn-glycerol 3-phosphate (lysophosphatidic acid or LPA). Third, the enzyme 1-acyl-sn-glycerol-3-phosphate acyltransferase converts LPA into phosphatidic acid (PA or 1,2-diacyl-sn-glycerol 3-phosphate) by esterifying an acyl-group to the sn-2 position of the glycerol backbone. PA is then transferred to the inner mitochondrial membrane to continue cardiolipin synthesis. Fourth, magnesium-dependent phosphatidate cytidylyltransferase catalyzes the conversion of PA into CDP-diacylglycerol. Fifth, CDP-diacylglycerol--glycerol-3-phosphate 3-phosphatidyltransferase synthesizes phosphatidylglycerophosphate (PGP). Sixth, phosphatidylglycerophosphatase and protein-tyrosine phosphatase dephosphorylates PGP to form phosphatidylglycerol (PG). Last, cardiolipin synthase catalyzes the synthesis of cardiolipin by transferring a phosphatidyl group from a second CDP-diacylglycerol to PG. It requires a divalent metal cation cofactor.

References
PMID 16678169, PMID 21173190, PMID 22409430, PMID 18238778, PMID 16460752, PMID 24549054, PMID 7772607, PMID 14702039, PMID 17974005